One subsystem of SRR9220391.asm1 (Gibbons-Lab/2021_microbiome_course_data), a genome-scale metabolic model of an organism or community that the file does not name: 3 reactions and 4 genes.
The model file names no subsystems; reactions are grouped by the subsystem or pathway that their identifiers have in BiGG, VMH, KEGG or MetaCyc, so a group may be only a fragment of its pathway.

1. Amidase, EC 3.5.1.4
   Acetamide + H2O => Acetate + Ammonium  (cytosol)
   Genes: k141_106_29

2. Choline dehydrogenase, EC 1.1.1.1
   Choline + Nicotinamide adenine dinucleotide => Betaine aldehyde + H+ + Nicotinamide adenine dinucleotide - reduced  (cytosol)
   Genes: k141_110_56 or k141_153_54 or k141_41_35

3. NH4OH dissociation
   H+ + Ammonium hydroxide <=> H2O + Ammonium  (cytosol)

Subsystem: Other Amino Acid Metabolism